Rubisco shunt in Gemmata massiliana
Subsystem of Gemmata_massiliana (AuReMe/HoloInteract), a genome-scale metabolic model of Gemmata massiliana. It holds 8 reactions and 10 genes.

1. phosphopyruvate hydratase (2PGADEHYDRAT-RXN)
   2-phospho-D-glycerate ⇌ phosphoenolpyruvate + H2O  (cytosol)
   Genes: SOIL9_RS23640

2. pyruvate kinase (PEPDEPHOS-RXN)
   H+ + phosphoenolpyruvate + ADP → pyruvate + ATP  (cytosol)
   Genes: SOIL9_RS05950

3. 2,3-bisphosphoglycerate-independent phosphoglycerate mutase (3PGAREARR-RXN)
   2-phospho-D-glycerate ⇌ 3-phospho-D-glycerate  (cytosol)
   Genes: (SOIL9_RS40770) or (SOIL9_RS07565)

4. transketolase (1TRANSKETO-RXN)
   D-sedoheptulose 7-phosphate + D-glyceraldehyde 3-phosphate ⇌ D-ribose 5-phosphate + D-xylulose 5-phosphate  (cytosol)
   Genes: SOIL9_RS40175

5. ribose 5-phosphate isomerase B (RIB5PISOM-RXN)
   D-ribose 5-phosphate ⇌ D-ribulose 5-phosphate  (cytosol)
   Genes: (SOIL9_RS03795) or (SOIL9_RS32855)

6. ribulose-phosphate 3-epimerase (RIBULP3EPIM-RXN)
   D-ribulose 5-phosphate ⇌ D-xylulose 5-phosphate  (cytosol)
   Genes: SOIL9_RS06125

7. transketolase (2TRANSKETO-RXN)
   D-erythrose 4-phosphate + D-xylulose 5-phosphate ⇌ β-D-fructofuranose 6-phosphate + D-glyceraldehyde 3-phosphate  (cytosol)
   Genes: SOIL9_RS40175

8. transaldolase (TRANSALDOL-RXN)
   D-sedoheptulose 7-phosphate + D-glyceraldehyde 3-phosphate ⇌ β-D-fructofuranose 6-phosphate + D-erythrose 4-phosphate  (cytosol)
   Genes: (SOIL9_RS10020) or (SOIL9_RS21335)